Pathway: Metabolic pathways - Pseudomonas sp. NyZ201 (part 6 of 6)
KEGG pathway psny01100
Organism: Pseudomonas sp. NyZ201 (Prokaryotes > Bacteria > other Gammaproteobacteria > Pseudomonas)
Genes are placed on KEGG's reference pathway by orthology. The organism may not use every step.
Only part of this genome's gene assignments is listed here.

Further reactions
3-Hydroxyanthranilate <=> Cinnavalininate. 2 3-Hydroxyanthranilate + 4 Oxygen <=> Cinnavalininate + 2 Superoxide + 2 Hydrogen peroxide + 2 H+ (R02670, EC 1.11.1.21). Catalysed by catalase-peroxidase: katG.
Nicotinate D-ribonucleotide <=> Nicotinate. Nicotinate D-ribonucleotide + Diphosphate + ADP + Orthophosphate <=> Nicotinate + 5-Phospho-alpha-D-ribose 1-diphosphate + ATP + H2O + H+ (R01724, EC 6.3.4.21). Catalysed by nicotinate phosphoribosyltransferase: pncB (ACPFMA_25980).
Nicotinate <=> Nicotinamide. Nicotinamide + H2O <=> Nicotinate + Ammonia (R01268, EC 3.5.1.19). Catalysed by nicotinamidase/pyrazinamidase: pncA (ACPFMA_22695).
Nicotinate D-ribonucleotide <=> Deamino-NAD+. Deamino-NAD+ + H2O <=> AMP + Nicotinate D-ribonucleotide (R03004, EC 3.6.1.22, 3.6.1.9). Catalysed by NAD+ diphosphatase: nudC (ACPFMA_13650); nucleoside triphosphate diphosphatase: mazG.
Nicotinate D-ribonucleotide <=> Nicotinate D-ribonucleoside. Nicotinate D-ribonucleotide + H2O <=> Nicotinate D-ribonucleoside + Orthophosphate (R03346, EC 3.1.3.5). Catalysed by 5'/3'-nucleotidase: surE.
NAD+ <=> NADP+. NADPH + NAD+ <=> NADP+ + NADH (R00112, EC 1.6.1.1). Catalysed by NAD(P) transhydrogenase: sthA (ACPFMA_08945).
dGDP <=> dGTP. dGTP + Pyruvate <=> dGDP + Phosphoenolpyruvate (R01858, EC 2.7.1.40). Catalysed by pyruvate kinase: pyk.
dGDP <=> dGMP. ATP + dGMP <=> ADP + dGDP (R02090, EC 2.7.4.8). Catalysed by guanylate kinase: gmk.
dCDP <=> dCMP. ATP + dCMP <=> ADP + dCDP (R01665, EC 2.7.4.25). Catalysed by CMP/dCMP kinase: cmk.
Links Enzyme N6-(lipoyl)lysine + 4-Methyl-2-oxopentanoate and [Dihydrolipoyllysine-residue (2-methylpropanoyl)transferase] S-(3-methylbutanoyl)dihydrolipoyllysine. 4-Methyl-2-oxopentanoate + Enzyme N6-(lipoyl)lysine <=> [Dihydrolipoyllysine-residue (2-methylpropanoyl)transferase] S-(3-methylbutanoyl)dihydrolipoyllysine + CO2 (R01702, EC 1.2.4.4). Catalysed by 2-oxoisovalerate dehydrogenase E1 component subunit alpha: ACPFMA_20030.
GDP-D-mannuronate <=> (beta-D-Mannuronate)n. GDP-D-mannuronate + (beta-D-Mannuronate)n <=> (beta-D-Mannuronate)n + GDP (R08692, EC 2.4.1.33). Catalysed by mannuronan synthase: ACPFMA_05055.
(beta-D-Mannuronate)n <=> (Alginate)n (R08693, EC 5.1.3.37). Catalysed by mannuronan 5-epimerase: algG (ACPFMA_05040).
L-Alanine <=> D-Alanine (R00401, EC 5.1.1.1). Catalysed by alanine racemase: alr (ACPFMA_27910).
(1R,6S)-1,6-Dihydroxycyclohexa-2,4-diene-1-carboxylate <=> Benzoate. Benzoate + NADPH + H+ + Oxygen <=> (1R,6S)-1,6-Dihydroxycyclohexa-2,4-diene-1-carboxylate + NADP+ (R05622, EC 1.14.12.10). Catalysed by benzoate/toluate 1,2-dioxygenase subunit alpha: benA; benzoate/toluate 1,2-dioxygenase subunit beta: benB; benzoate/toluate 1,2-dioxygenase reductase component: benC.
Formate <=> CO2. Formate + NAD+ <=> H+ + CO2 + NADH (R00519, EC 1.17.1.9). Catalysed by formate dehydrogenase major subunit: fdnG (ACPFMA_11485); formate dehydrogenase iron-sulfur subunit: fdxH (ACPFMA_11480).
L-Citrulline <=> L-Arginine. L-Arginine + H2O <=> L-Citrulline + Ammonia (R00552, EC 3.5.3.6). Catalysed by arginine deiminase: arcA (ACPFMA_23455).
4-Guanidinobutanamide <=> 4-Guanidinobutanoate. 4-Guanidinobutanamide + H2O <=> 4-Guanidinobutanoate + Ammonia (R03180, EC 3.5.1.4). Catalysed by amidase: ACPFMA_11830.
Indole <=> L-Tryptophan. L-Serine + Indole <=> L-Tryptophan + H2O (R00674, EC 4.2.1.20). Catalysed by tryptophan synthase alpha chain: trpA.
Pyridoxal phosphate <=> Pyridoxamine phosphate. Pyridoxamine phosphate + H2O + Oxygen <=> Pyridoxal phosphate + Ammonia + Hydrogen peroxide (R00277, EC 1.4.3.5). Catalysed by pyridoxamine 5'-phosphate oxidase: pdxH.
Pyridoxamine phosphate <=> Pyridoxamine. ATP + Pyridoxamine <=> ADP + Pyridoxamine phosphate (R02493, EC 2.7.1.35). Catalysed by pyridoxine kinase: pdxY.
dTTP <=> dTMP. dTTP + H2O <=> dTMP + Diphosphate (R11323, EC 3.6.1.9, 3.6.1.-). Catalysed by nucleoside triphosphate diphosphatase: mazG; nucleoside triphosphate pyrophosphatase: ACPFMA_23735.
dTMP <=> Thymine. dTMP + H2O <=> Thymine + 2-Deoxy-D-ribose 1-phosphate (R12956, EC 3.2.2.10). Catalysed by pyrimidine/purine-5'-nucleotide nucleosidase: ppnN.
Thymidine <=> dTMP. dTMP + H2O <=> Thymidine + Orthophosphate (R01569, EC 3.1.3.5). Catalysed by 5'/3'-nucleotidase: surE.
7,8-Diaminononanoate <=> 8-Amino-7-(carboxyamino)nonanoate. 7,8-Diaminononanoate + CO2 <=> 8-Amino-7-(carboxyamino)nonanoate (R12933, EC 6.3.3.3). Catalysed by dethiobiotin synthetase: bioD.
3-Hydroxypimeloyl-CoA <=> 3-Oxopimeloyl-CoA. 3-Hydroxypimeloyl-CoA + NAD+ <=> 3-Oxopimeloyl-CoA + NADH + H+ (R05305, EC 1.1.1.35). Catalysed by 3-hydroxyacyl-CoA dehydrogenase / enoyl-CoA hydratase / 3-hydroxybutyryl-CoA epimerase / enoyl-CoA isomerase: fadB.
3-Oxopimeloyl-CoA <=> Glutaryl-CoA. 3-Oxopimeloyl-CoA + CoA <=> Glutaryl-CoA + Acetyl-CoA (R05586, EC 2.3.1.16). Catalysed by acetyl-CoA acyltransferase: ACPFMA_12000.
Biotin <=> Biotinyl-5'-AMP. ATP + Biotin <=> Diphosphate + Biotinyl-5'-AMP (R01074, EC 6.3.4.15). Catalysed by BirA family transcriptional regulator, biotin operon repressor / biotin---[acetyl-CoA-carboxylase] ligase: birA (ACPFMA_02805).
Biotinyl-5'-AMP <=> Holo-[carboxylase]. Biotinyl-5'-AMP + Apo-[carboxylase] <=> AMP + Holo-[carboxylase] (R05145, EC 6.3.4.15). Catalysed by BirA family transcriptional regulator, biotin operon repressor / biotin---[acetyl-CoA-carboxylase] ligase: birA.
Urea-1-carboxylate <=> CO2. Urea-1-carboxylate + H2O <=> 2 CO2 + 2 Ammonia (R00005, EC 3.5.1.54). Catalysed by allophanate hydrolase: atzF (ACPFMA_10495).
Urea <=> HCO3-. Urea + 2 H2O <=> HCO3- + 2 Ammonia (R13420, EC 3.5.1.5). Catalysed by urease subunit alpha: ureC (ACPFMA_15245).
Starch <=> Dextrin. Starch <=> Dextrin + Maltose (R02112, EC 3.2.1.1). Catalysed by maltose alpha-D-glucosyltransferase / alpha-amylase: treS (ACPFMA_15815).
Maltodextrin <=> Maltose. Maltodextrin + H2O <=> Maltose (R11262, EC 3.2.1.1). Catalysed by maltose alpha-D-glucosyltransferase / alpha-amylase: treS.
Maltose <=> alpha,alpha-Trehalose (R01557, EC 5.4.99.16). Catalysed by maltose alpha-D-glucosyltransferase / alpha-amylase: treS.
Maltose <=> D-Glucose. Amylose + n D-Glucose <=> n Maltose (R05196, EC 2.4.1.25). Catalysed by 4-alpha-glucanotransferase: malQ.
Tetrahydrobiopterin <=> 4a-Hydroxytetrahydrobiopterin. L-Phenylalanine + Tetrahydrobiopterin + Oxygen <=> L-Tyrosine + 4a-Hydroxytetrahydrobiopterin (R07211, EC 1.14.16.1). Catalysed by phenylalanine-4-hydroxylase: phhA.
O-Acetyl-L-serine <=> S-Sulfo-L-cysteine. O-Acetyl-L-serine + Thiosulfate <=> S-Sulfo-L-cysteine + Acetate (R03132, EC 2.5.1.144). Catalysed by S-sulfo-L-cysteine synthase (O-acetyl-L-serine-dependent): cysM (ACPFMA_06900).
Naringenin <=> Naringenin 7-O-beta-D-glucoside. Naringenin 7-O-beta-D-glucoside + H2O <=> Naringenin + beta-D-Glucose (R13081, EC 3.2.1.21). Catalysed by beta-glucosidase: bglX.
(S)-4-Hydroxymandelonitrile <=> Dhurrin. Dhurrin + H2O <=> (S)-4-Hydroxymandelonitrile + beta-D-Glucose (R10035, EC 3.2.1.21). Catalysed by beta-glucosidase: bglX.
Reduced FMN <=> Dimethylbenzimidazole. Reduced FMN + Oxygen <=> Dimethylbenzimidazole + D-Erythrose 4-phosphate + H2O (R09083, EC 1.13.11.79). Catalysed by 5,6-dimethylbenzimidazole synthase: bluB (ACPFMA_06995).
Reduced FMN <=> Prenylated FMNH2. Dimethylallyl phosphate + Reduced FMN <=> Prenylated FMNH2 + Orthophosphate (R11225, EC 2.5.1.129). Catalysed by flavin prenyltransferase: ubiX.
2-Hydroxyhepta-2,4-dienedioate <=> 2,4-Dihydroxyhept-2-enedioate. 2-Hydroxyhepta-2,4-dienedioate + H2O <=> 2,4-Dihydroxyhept-2-enedioate (R06897, EC 4.2.1.-). Catalysed by 2-oxo-hept-3-ene-1,7-dioate hydratase: hpaH (ACPFMA_18030).
2-Oxohept-3-enedioate <=> 2,4-Dihydroxyhept-2-enedioate. 2-Oxohept-3-enedioate + H2O <=> 2,4-Dihydroxyhept-2-enedioate (R04132, EC 4.2.1.-). Catalysed by 2-oxo-hept-3-ene-1,7-dioate hydratase: hpaH.
Methylamine <=> Formaldehyde. Methylamine + H2O + 2 Amicyanin <=> Formaldehyde + Ammonia + 2 Reduced amicyanin + 2 H+ (R00606, EC 1.4.9.1). Catalysed by quinohemoprotein amine dehydrogenase: peaA (ACPFMA_24545).
Formaldehyde <=> Formate. Formaldehyde + NAD+ + H2O <=> Formate + NADH + H+ (R00604, EC 1.2.1.46). Catalysed by glutathione-independent formaldehyde dehydrogenase: fdhA (ACPFMA_02140).
S-Formylglutathione <=> Formate. S-Formylglutathione + H2O <=> Formate + Glutathione (R00527, EC 3.1.2.12). Catalysed by S-formylglutathione hydrolase: fghA (ACPFMA_22545).
5,6,7,8-Tetrahydromethanopterin + Formaldehyde <=> 5,10-Methylenetetrahydromethanopterin. 5,6,7,8-Tetrahydromethanopterin + Formaldehyde <=> 5,10-Methylenetetrahydromethanopterin + H2O (R08058, EC 4.2.1.147). Catalysed by 5,6,7,8-tetrahydromethanopterin hydro-lyase: fae (ACPFMA_17425).
5-Oxoproline <=> L-Glutamate. ATP + 5-Oxoproline + 2 H2O <=> ADP + Orthophosphate + L-Glutamate (R00251, EC 3.5.2.9). Catalysed by 5-oxoprolinase (ATP-hydrolysing) subunit B: pxpB (ACPFMA_20885).
myo-Inositol 4-phosphate <=> myo-Inositol. myo-Inositol 4-phosphate + H2O <=> myo-Inositol + Orthophosphate (R01186, EC 3.1.3.25). Catalysed by myo-inositol-1(or 4)-monophosphatase: suhB.
N-Carbamoylputrescine <=> Putrescine. N-Carbamoylputrescine + H2O <=> Putrescine + CO2 + Ammonia (R01152, EC 3.5.1.53). Catalysed by N-carbamoylputrescine amidase: aguB (ACPFMA_10925).
3,4-Dihydroxymandelaldehyde <=> 3,4-Dihydroxyphenylethyleneglycol. 3,4-Dihydroxyphenylethyleneglycol + NAD+ <=> 3,4-Dihydroxymandelaldehyde + NADH + H+ (R04880, EC 1.1.1.1). Catalysed by alcohol dehydrogenase, propanol-preferring: ACPFMA_21170.
L-Glutamate 5-semialdehyde <=> L-Glutamate. L-Glutamate 5-semialdehyde + NAD+ + H2O <=> L-Glutamate + NADH + H+ (R00245, EC 1.2.1.88). Catalysed by RHH-type transcriptional regulator, proline utilization regulon repressor / proline dehydrogenase / delta 1-pyrroline-5-carboxylate dehydrogenase: putA.
3'-Phosphoadenylyl sulfate <=> Adenylyl sulfate. 3'-Phosphoadenylyl sulfate + H2O <=> Adenylyl sulfate + Orthophosphate (R00508, EC 3.1.3.7). Catalysed by 3'(2'), 5'-bisphosphate nucleotidase: cysQ (ACPFMA_27220).
sn-Glycerol 3-phosphate <=> Glycerone phosphate. sn-Glycerol 3-phosphate + NAD+ <=> Glycerone phosphate + NADH + H+ (R00842, EC 1.1.1.94). Catalysed by glycerol-3-phosphate dehydrogenase (NAD(P)+): ACPFMA_18935.
sn-Glycerol 3-phosphate <=> Glycerone phosphate. sn-Glycerol 3-phosphate + NADP+ <=> Glycerone phosphate + NADPH + H+ (R00844, EC 1.1.1.94). Catalysed by glycerol-3-phosphate dehydrogenase (NAD(P)+): ACPFMA_18935.
sn-Glycerol 3-phosphate <=> Glycerol. ATP + Glycerol <=> ADP + sn-Glycerol 3-phosphate (R00847, EC 2.7.1.30). Catalysed by glycerol kinase: glpK (ACPFMA_06270).
sn-Glycerol 3-phosphate <=> Glycerone phosphate. sn-Glycerol 3-phosphate + FAD <=> Glycerone phosphate + FADH2 (R00848, EC 1.1.5.3). Catalysed by glycerol-3-phosphate dehydrogenase: glpD (ACPFMA_06260).
Ethanolamine <=> Acetaldehyde. Ethanolamine <=> Acetaldehyde + Ammonia (R00749, EC 4.3.1.7). Catalysed by ethanolamine ammonia-lyase small subunit: eutC (ACPFMA_03450).
CDP-diacylglycerol <=> Phosphatidylglycerophosphate. CDP-diacylglycerol + sn-Glycerol 3-phosphate <=> CMP + Phosphatidylglycerophosphate (R01801, EC 2.7.8.5). Catalysed by CDP-diacylglycerol---glycerol-3-phosphate 3-phosphatidyltransferase: pgsA (ACPFMA_17950).
D-Glucose 6-phosphate <=> D-Fructose 6-phosphate (R00771, EC 5.3.1.9). Catalysed by glucose-6-phosphate isomerase: pgi.
Cys-Gly <=> Glycine + L-Cysteine. Cys-Gly + H2O <=> L-Cysteine + Glycine (R00899, EC 3.4.11.2). Catalysed by aminopeptidase N: pepN (ACPFMA_08440).
R-S-Cysteinylglycine <=> S-Substituted L-cysteine. R-S-Cysteinylglycine + H2O <=> S-Substituted L-cysteine + Glycine (R04951, EC 3.4.11.2). Catalysed by aminopeptidase N: pepN.
Glutathione disulfide <=> Glutathione. 2 Glutathione + NADP+ <=> Glutathione disulfide + NADPH + H+ (R00115, EC 1.8.1.7). Catalysed by glutathione reductase (NADPH): gorA (ACPFMA_16420).
Glutathione disulfide <=> Glutathione. Hydrogen peroxide + 2 Glutathione <=> Glutathione disulfide + 2 H2O (R00274, EC 1.11.1.9). Catalysed by glutathione peroxidase: ACPFMA_07890.
(R,R)-Tartaric acid <=> Oxaloacetate. (R,R)-Tartaric acid <=> Oxaloacetate + H2O (R00339, EC 4.2.1.32). Catalysed by L(+)-tartrate dehydratase alpha subunit: ttdA (ACPFMA_16840); L(+)-tartrate dehydratase beta subunit: ttdB (ACPFMA_16845).
L-Asparagine <=> L-Aspartate. L-Asparagine + H2O <=> L-Aspartate + Ammonia (R00485, EC 3.5.1.1). Catalysed by L-asparaginase: ACPFMA_03160.
Nitrile <=> Ammonia. Nitrile + 2 H2O <=> Carboxylate + Ammonia (R00540, EC 3.5.5.1). Catalysed by nitrilase: ACPFMA_14010.
ITP <=> IMP. ITP + H2O <=> IMP + Diphosphate (R00720, EC 3.6.1.66). Catalysed by XTP/dITP diphosphohydrolase: rdgB; nucleoside triphosphate diphosphatase: mazG.
ITP <=> IDP. ATP + IDP <=> ADP + ITP (R00722, EC 2.7.4.6). Catalysed by nucleoside-diphosphate kinase: ndk.
Ethanol <=> Acetaldehyde. Ethanol + NAD+ <=> Acetaldehyde + NADH + H+ (R00754, EC 1.1.1.1). Catalysed by alcohol dehydrogenase, propanol-preferring: ACPFMA_21170.
D-Ribose <=> D-Ribose 5-phosphate. ATP + D-Ribose <=> ADP + D-Ribose 5-phosphate (R01051, EC 2.7.1.15). Catalysed by ribokinase: rbsK (ACPFMA_18560).
ADP-ribose <=> D-Ribose 5-phosphate. ADP-ribose + H2O <=> AMP + D-Ribose 5-phosphate (R01054, EC 3.6.1.-). Catalysed by ADP compounds hydrolase: nudE (ACPFMA_27225).
Acyl-[acyl-carrier protein] <=> trans-2,3-Dehydroacyl-[acyl-carrier protein]. Acyl-[acyl-carrier protein] + NADP+ <=> trans-2,3-Dehydroacyl-[acyl-carrier protein] + NADPH + H+ (R01404, EC 1.3.1.10). Catalysed by enoyl-[acyl-carrier protein] reductase I: fabI.
Cob(I)alamin <=> Cobamide coenzyme. ATP + Cob(I)alamin <=> Triphosphate + Cobamide coenzyme (R01492, EC 2.5.1.17). Catalysed by cob(I)alamin adenosyltransferase: cobO.
Deoxycytidine <=> dCMP. dCMP + H2O <=> Deoxycytidine + Orthophosphate (R01664, EC 3.1.3.5). Catalysed by 5'/3'-nucleotidase: surE.
Pyridoxal <=> Pyridoxamine. Pyridoxamine + H2O + Oxygen <=> Pyridoxal + Ammonia + Hydrogen peroxide (R01710, EC 1.4.3.5). Catalysed by pyridoxamine 5'-phosphate oxidase: pdxH.
Pyridoxal <=> Pyridoxine. Pyridoxine + Oxygen <=> Pyridoxal + Hydrogen peroxide (R01711, EC 1.4.3.5). Catalysed by pyridoxamine 5'-phosphate oxidase: pdxH.
O-Acetyl-L-homoserine <=> L-Homoserine. Acetyl-CoA + L-Homoserine <=> CoA + O-Acetyl-L-homoserine (R01776, EC 2.3.1.31). Catalysed by homoserine O-acetyltransferase/O-succinyltransferase: metX.
(S)-Lactaldehyde <=> (S)-Lactate. (S)-Lactaldehyde + NAD+ + H2O <=> (S)-Lactate + NADH + H+ (R01446, EC 1.2.1.22). Catalysed by lactaldehyde dehydrogenase / glycolaldehyde dehydrogenase: aldA.
Nicotinamide-beta-riboside <=> Nicotinamide D-ribonucleotide. Nicotinamide D-ribonucleotide + H2O <=> Nicotinamide-beta-riboside + Orthophosphate (R02323, EC 3.1.3.5). Catalysed by 5'/3'-nucleotidase: surE.
Nicotinamide D-ribonucleotide <=> NAD+. NAD+ + H2O <=> AMP + Nicotinamide D-ribonucleotide (R00103, EC 3.6.1.22, 3.6.1.9). Catalysed by NAD+ diphosphatase: nudC; nucleoside triphosphate diphosphatase: mazG.
Nicotinamide D-ribonucleotide <=> NAD+. ATP + Nicotinamide D-ribonucleotide <=> Diphosphate + NAD+ (R00137, EC 2.7.7.18). Catalysed by nicotinate-nucleotide adenylyltransferase: nadD.
Deoxyuridine <=> dUMP. dUMP + H2O <=> Deoxyuridine + Orthophosphate (R02102, EC 3.1.3.5). Catalysed by 5'/3'-nucleotidase: surE.
(R)-S-Lactoylglutathione <=> Methylglyoxal. (R)-S-Lactoylglutathione <=> Glutathione + Methylglyoxal (R02530, EC 4.4.1.5). Catalysed by lactoylglutathione lyase: gloA (ACPFMA_16645).
beta-D-Fructose 6-phosphate <=> alpha-D-Glucose 6-phosphate. alpha-D-Glucose 6-phosphate <=> beta-D-Fructose 6-phosphate (R02740, EC 5.3.1.9). Catalysed by glucose-6-phosphate isomerase: pgi.
2-Deoxy-D-ribose 5-phosphate <=> Deoxyribose. 2-Deoxy-D-ribose 5-phosphate + ADP <=> Deoxyribose + ATP (R02750, EC 2.7.1.15). Catalysed by ribokinase: rbsK.
(3R)-3-Hydroxyacyl-[acyl-carrier protein] <=> trans-2,3-Dehydroacyl-[acyl-carrier protein]. (3R)-3-Hydroxyacyl-[acyl-carrier protein] <=> trans-2,3-Dehydroacyl-[acyl-carrier protein] + H2O (R10208, EC 4.2.1.59). Catalysed by 3-hydroxyacyl-[acyl-carrier protein] dehydratase / trans-2-decenoyl-[acyl-carrier protein] isomerase: fabA.
UDP-N-acetylmuramoyl-L-alanine <=> UDP-N-acetylmuramoyl-L-alanyl-D-glutamate. ATP + UDP-N-acetylmuramoyl-L-alanine + D-Glutamate <=> ADP + Orthophosphate + UDP-N-acetylmuramoyl-L-alanyl-D-glutamate (R02783, EC 6.3.2.9). Catalysed by UDP-N-acetylmuramoylalanine--D-glutamate ligase: murD (ACPFMA_05320).
UDPMurNAc(oyl-L-Ala-D-gamma-Glu-L-Lys-D-Ala-D-Ala) <=> MurAc(oyl-L-Ala-D-gamma-Glu-L-Lys-D-Ala-D-Ala)-diphospho-undecaprenol. UDPMurNAc(oyl-L-Ala-D-gamma-Glu-L-Lys-D-Ala-D-Ala) + di-trans,poly-cis-Undecaprenyl phosphate <=> UMP + MurAc(oyl-L-Ala-D-gamma-Glu-L-Lys-D-Ala-D-Ala)-diphospho-undecaprenol (R05629, EC 2.7.8.13). Catalysed by phospho-N-acetylmuramoyl-pentapeptide-transferase: mraY.
MurAc(oyl-L-Ala-D-gamma-Glu-L-Lys-D-Ala-D-Ala)-diphospho-undecaprenol <=> Undecaprenyl-diphospho-N-acetylmuramoyl-(N-acetylglucosamine)-L-alanyl-gamma-D-glutamyl-L-lysyl-D-alanyl-D-alanine. MurAc(oyl-L-Ala-D-gamma-Glu-L-Lys-D-Ala-D-Ala)-diphospho-undecaprenol + UDP-N-acetyl-alpha-D-glucosamine <=> Undecaprenyl-diphospho-N-acetylmuramoyl-(N-acetylglucosamine)-L-alanyl-gamma-D-glutamyl-L-lysyl-D-alanyl-D-alanine + UDP (R05662, EC 2.4.1.227). Catalysed by UDP-N-acetylglucosamine--N-acetylmuramyl-(pentapeptide) pyrophosphoryl-undecaprenol N-acetylglucosamine transferase: murG.
XTP <=> Xanthosine 5'-phosphate. XTP + H2O <=> Xanthosine 5'-phosphate + Diphosphate (R02720, EC 3.6.1.66). Catalysed by XTP/dITP diphosphohydrolase: rdgB.
3-Carboxy-cis,cis-muconate <=> 3,4-Dihydroxybenzoate. 3,4-Dihydroxybenzoate + Oxygen <=> 3-Carboxy-cis,cis-muconate (R01631, EC 1.13.11.3). Catalysed by protocatechuate 3,4-dioxygenase, alpha subunit: pcaG (ACPFMA_25270); protocatechuate 3,4-dioxygenase, beta subunit: pcaH (ACPFMA_25275).
3'-AMP <=> Adenosine. 3'-AMP + H2O <=> Adenosine + Orthophosphate (R01562, EC 3.1.3.6). Catalysed by 5'/3'-nucleotidase: surE.
3'-UMP <=> Uridine. 3'-UMP + H2O <=> Uridine + Orthophosphate (R01877, EC 3.1.3.6). Catalysed by 5'/3'-nucleotidase: surE.
Carbamate <=> Carbamoyl phosphate. ATP + Carbamate <=> ADP + Carbamoyl phosphate (R01395, EC 6.3.5.5). Catalysed by carbamoyl-phosphate synthase large subunit: carB; carbamoyl-phosphate synthase small subunit: carA.
Phylloquinone <=> Phylloquinol. Phylloquinone + NADH + H+ <=> Phylloquinol + NAD+ (R03816, EC 1.6.5.2). Catalysed by NAD(P)H dehydrogenase (quinone): wrbA.
Glutaminyl-tRNA <=> L-Glutamyl-tRNA(Gln). Glutaminyl-tRNA + L-Glutamate + Orthophosphate + ADP <=> L-Glutamyl-tRNA(Gln) + L-Glutamine + ATP + H2O (R03905, EC 6.3.5.7). Catalysed by aspartyl-tRNA(Asn)/glutamyl-tRNA(Gln) amidotransferase subunit B: gatB (ACPFMA_23765); aspartyl-tRNA(Asn)/glutamyl-tRNA(Gln) amidotransferase subunit C: gatC (ACPFMA_23755).
3'-CMP <=> Cytidine. 3'-CMP + H2O <=> Cytidine + Orthophosphate (R02370, EC 3.1.3.6). Catalysed by 5'/3'-nucleotidase: surE.
3-Hydroxyisovaleryl-CoA <=> 3-Methylcrotonyl-CoA. 3-Hydroxyisovaleryl-CoA <=> 3-Methylcrotonyl-CoA + H2O (R04137, EC 4.2.1.17). Catalysed by 3-hydroxyacyl-CoA dehydrogenase / enoyl-CoA hydratase / 3-hydroxybutyryl-CoA epimerase / enoyl-CoA isomerase: fadB.
(2S,3S)-3-Hydroxy-2-methylbutanoyl-CoA <=> 2-Methylacetoacetyl-CoA. (2S,3S)-3-Hydroxy-2-methylbutanoyl-CoA + NAD+ <=> 2-Methylacetoacetyl-CoA + NADH + H+ (R04203, EC 1.1.1.35). Catalysed by 3-hydroxyacyl-CoA dehydrogenase / enoyl-CoA hydratase / 3-hydroxybutyryl-CoA epimerase / enoyl-CoA isomerase: fadB.
(2S,3S)-3-Hydroxy-2-methylbutanoyl-CoA <=> 2-Methylbut-2-enoyl-CoA. (2S,3S)-3-Hydroxy-2-methylbutanoyl-CoA <=> 2-Methylbut-2-enoyl-CoA + H2O (R04204, EC 4.2.1.17). Catalysed by 3-hydroxyacyl-CoA dehydrogenase / enoyl-CoA hydratase / 3-hydroxybutyryl-CoA epimerase / enoyl-CoA isomerase: fadB.
2-Methylbut-2-enoyl-CoA <=> (S)-2-Methylbutanoyl-CoA. (S)-2-Methylbutanoyl-CoA + Acceptor <=> 2-Methylbut-2-enoyl-CoA + Reduced acceptor (R03172, EC 1.3.8.1, 1.3.8.7). Catalysed by butyryl-CoA dehydrogenase: ACPFMA_13190; acyl-CoA dehydrogenase: ACPFMA_10060.
Phenylpropanoate <=> cis-3-(Carboxy-ethyl)-3,5-cyclo-hexadiene-1,2-diol. Phenylpropanoate + Oxygen + NADH + H+ <=> cis-3-(Carboxy-ethyl)-3,5-cyclo-hexadiene-1,2-diol + NAD+ (R06782, EC 1.14.12.19). Catalysed by 3-phenylpropionate/trans-cinnamate dioxygenase ferredoxin component: ACPFMA_08590.
L-Selenocystathionine <=> Selenohomocysteine. L-Selenocystathionine + H2O <=> Selenohomocysteine + Ammonia + Pyruvate (R04941, EC 4.4.1.13). Catalysed by cysteine-S-conjugate beta-lyase: metC.
Selenohomocysteine <=> L-Selenomethionine. Selenohomocysteine + 5-Methyltetrahydropteroyltri-L-glutamate <=> L-Selenomethionine + Tetrahydropteroyltri-L-glutamate (R09365, EC 2.1.1.13, 2.1.1.14). Catalysed by 5-methyltetrahydrofolate--homocysteine methyltransferase: metH; 5-methyltetrahydropteroyltriglutamate--homocysteine methyltransferase: metE.
L-Selenomethionine <=> Selenomethionyl-tRNA(Met). ATP + L-Selenomethionine + tRNA(Met) <=> AMP + Diphosphate + Selenomethionyl-tRNA(Met) (R04773, EC 6.1.1.10). Catalysed by methionyl-tRNA synthetase: metG (ACPFMA_06380).
Guanosine 3'-phosphate <=> Guanosine. Guanosine 3'-phosphate + H2O <=> Guanosine + Orthophosphate (R02148, EC 3.1.3.6). Catalysed by 5'/3'-nucleotidase: surE.
Ethanol <=> Acetaldehyde. Ethanol + 2 Ferricytochrome c <=> 2 Ferrocytochrome c + Acetaldehyde + 2 H+ (R05198, EC 1.1.2.8). Catalysed by alcohol dehydrogenase (cytochrome c): exaA (ACPFMA_13985).
trans-3-Chloroallyl aldehyde <=> trans-3-Chloro-2-propene-1-ol. trans-3-Chloro-2-propene-1-ol + NAD+ <=> trans-3-Chloroallyl aldehyde + NADH + H+ (R05233, EC 1.1.1.1). Catalysed by alcohol dehydrogenase, propanol-preferring: ACPFMA_21170.
cis-3-Chloroallyl aldehyde <=> cis-3-Chloro-2-propene-1-ol. cis-3-Chloro-2-propene-1-ol + NAD+ <=> cis-3-Chloroallyl aldehyde + NADH + H+ (R05234, EC 1.1.1.1). Catalysed by alcohol dehydrogenase, propanol-preferring: ACPFMA_21170.
Chloroacetaldehyde <=> 2-Chloroethanol. 2-Chloroethanol + 2 Ferricytochrome c <=> Chloroacetaldehyde + 2 Ferrocytochrome c + 2 H+ (R05285, EC 1.1.2.8). Catalysed by alcohol dehydrogenase (cytochrome c): exaA.
D-Galactarate <=> 5-Dehydro-4-deoxy-D-glucarate. D-Galactarate <=> 5-Dehydro-4-deoxy-D-glucarate + H2O (R05608, EC 4.2.1.42). Catalysed by galactarate dehydratase: garD (ACPFMA_02505).
Cobalt-precorrin 3 <=> Cobalt-precorrin 4. Cobalt-precorrin 3 + S-Adenosyl-L-methionine <=> Cobalt-precorrin 4 + S-Adenosyl-L-homocysteine (R05809, EC 2.1.1.131). Catalysed by cobalt-precorrin 5A hydrolase / cobalt-factor III methyltransferase / precorrin-3B C17-methyltransferase: cobJ.
2-Fluorobenzoate <=> 2-Fluorocyclohexadiene-cis,cis-1,2-diol-1-carboxylate. 2-Fluorobenzoate + NADH + H+ + Oxygen <=> 2-Fluorocyclohexadiene-cis,cis-1,2-diol-1-carboxylate + NAD+ (R08100, EC 1.14.12.10). Catalysed by benzoate/toluate 1,2-dioxygenase subunit alpha: benA; benzoate/toluate 1,2-dioxygenase subunit beta: benB; benzoate/toluate 1,2-dioxygenase reductase component: benC.
3-Fluorobenzoate <=> 5-Fluorocyclohexadiene-cis,cis-1,2-diol-1-carboxylate. 3-Fluorobenzoate + NADH + H+ + Oxygen <=> 5-Fluorocyclohexadiene-cis,cis-1,2-diol-1-carboxylate + NAD+ (R08109, EC 1.14.12.10). Catalysed by benzoate/toluate 1,2-dioxygenase subunit alpha: benA; benzoate/toluate 1,2-dioxygenase subunit beta: benB; benzoate/toluate 1,2-dioxygenase reductase component: benC.
4-Fluorocatechol <=> 3-Fluoro-cis,cis-muconate. 4-Fluorocatechol + Oxygen <=> 3-Fluoro-cis,cis-muconate (R08115, EC 1.13.11.1). Catalysed by catechol 1,2-dioxygenase: catA.
3-Fluoro-cis,cis-muconate <=> 4-Fluoromuconolactone (R08116, EC 5.5.1.1). Catalysed by muconate cycloisomerase: ACPFMA_17750.
4-Fluorobenzoate <=> 4-Fluorocyclohexadiene-cis,cis-1,2-diol-1-carboxylate. 4-Fluorobenzoate + NADH + H+ + Oxygen <=> 4-Fluorocyclohexadiene-cis,cis-1,2-diol-1-carboxylate + NAD+ (R08110, EC 1.14.12.10). Catalysed by benzoate/toluate 1,2-dioxygenase subunit alpha: benA; benzoate/toluate 1,2-dioxygenase subunit beta: benB; benzoate/toluate 1,2-dioxygenase reductase component: benC.
Linamarin <=> Acetone cyanohydrin. Linamarin + H2O <=> Acetone cyanohydrin + beta-D-Glucose (R10040, EC 3.2.1.21). Catalysed by beta-glucosidase: bglX.
(S)-2-Aminobutanoate <=> gamma-L-Glutamyl-L-2-aminobutyrate. ATP + L-Glutamate + (S)-2-Aminobutanoate <=> ADP + Orthophosphate + gamma-L-Glutamyl-L-2-aminobutyrate (R10993, EC 6.3.2.2). Catalysed by glutamate---cysteine ligase: gshA.
gamma-L-Glutamyl-L-2-aminobutyrate <=> Ophthalmate. ATP + gamma-L-Glutamyl-L-2-aminobutyrate + Glycine <=> ADP + Orthophosphate + Ophthalmate (R10994, EC 6.3.2.3). Catalysed by glutathione synthase: gshB.
Acyl-[acyl-carrier protein] <=> Acyl phosphate. Acyl-[acyl-carrier protein] + Orthophosphate <=> Acyl phosphate + Acyl-carrier protein (R12240, EC 2.3.1.274). Catalysed by phosphate acyltransferase: plsX (ACPFMA_08040).
Daidzin <=> Daidzein. Daidzin + H2O <=> Daidzein + beta-D-Glucose (R13051, EC 3.2.1.21). Catalysed by beta-glucosidase: bglX.

Other genes on the map
ccoN (ACPFMA_19200): cytochrome c oxidase cbb3-type subunit I [K00404; EC 7.1.1.9]
ccoN (ACPFMA_19220): cytochrome c oxidase cbb3-type subunit I [K00404; EC 7.1.1.9]
ccoO (ACPFMA_19205): cytochrome c oxidase cbb3-type subunit II [K00405]
ccoO (ACPFMA_19225): cytochrome c oxidase cbb3-type subunit II [K00405]
ccoP (ACPFMA_19215): cytochrome c oxidase cbb3-type subunit III [K00406]
ccoP (ACPFMA_19235): cytochrome c oxidase cbb3-type subunit III [K00406]
petA (ACPFMA_05230): ubiquinol-cytochrome c reductase iron-sulfur subunit [K00411; EC 7.1.1.8]
desA (ACPFMA_27440): stearoyl-CoA desaturase (Delta-9 desaturase) [K00507; EC 1.14.19.1]
atpB (ACPFMA_28565): F-type H+-transporting ATPase subunit a [K02108]
atpE (ACPFMA_28560): F-type H+-transporting ATPase subunit c [K02110]
atpA (ACPFMA_28545): F-type H+/Na+-transporting ATPase subunit alpha [K02111; EC 7.1.2.2, 7.2.2.1]
atpD (ACPFMA_28535): F-type H+/Na+-transporting ATPase subunit beta [K02112; EC 7.1.2.2, 7.2.2.1]
atpG (ACPFMA_28540): F-type H+-transporting ATPase subunit gamma [K02115]
ctaD (ACPFMA_00270): cytochrome c oxidase subunit I [K02274; EC 7.1.1.9]
coxB (ACPFMA_00265): cytochrome c oxidase subunit II [K02275; EC 7.1.1.9]
cyoD (ACPFMA_17240): cytochrome o ubiquinol oxidase subunit IV [K02300]
cyoD (ACPFMA_24215): cytochrome o ubiquinol oxidase subunit IV [K02300]
waaF (ACPFMA_02175): lipopolysaccharide heptosyltransferase II [K02843; EC 2.4.99.24]
rfaP (ACPFMA_02160): lipopolysaccharide core heptose(I) kinase [K02848; EC 2.7.1.235]
mtgA (ACPFMA_01435): peptidoglycan glycosyltransferase [K03814; EC 2.4.99.28]
mrcB (ACPFMA_04270): penicillin-binding protein 1B [K05365; EC 2.4.99.28, 3.4.16.4]
ACPFMA_01560: penicillin-binding protein 1A [K05366; EC 2.4.99.28, 3.4.16.4]
pbpC (ACPFMA_25615): penicillin-binding protein 1C [K05367; EC 2.4.99.28]
mrdA (ACPFMA_03550): penicillin-binding protein 2 [K05515; EC 3.4.16.4]
mrdA (ACPFMA_10410): penicillin-binding protein 2 [K05515; EC 3.4.16.4]

Modules complete in this genome
Valine/isoleucine biosynthesis, pyruvate => valine / 2-oxobutanoate => isoleucine (M00019)
Serine biosynthesis, glycerate-3P => serine (M00020)
Cysteine biosynthesis, serine => cysteine (M00021)
Shikimate pathway, phosphoenolpyruvate + erythrose-4P => chorismate (M00022)
Tryptophan biosynthesis, chorismate => tryptophan (M00023)
Phenylalanine biosynthesis, chorismate => phenylpyruvate => phenylalanine (M00024)
Riboflavin biosynthesis, plants and bacteria, GTP => riboflavin/FMN/FAD (M00125)
Histidine biosynthesis, PRPP => histidine (M00026)
Ornithine biosynthesis, glutamate => ornithine (M00028)
De novo purine biosynthesis, PRPP + glutamine => IMP (M00048)
Adenine ribonucleotide biosynthesis, IMP => ADP,ATP (M00049)
Cytochrome c oxidase, cbb3-type (M00156)
Leucine degradation, leucine => acetoacetate + acetyl-CoA (M00036)
beta-Oxidation, acyl-CoA synthesis (M00086)
CMP-KDO biosynthesis, ribulose-5P => CMP-KDO (M00063)
Histidine degradation, histidine => N-formiminoglutamate => glutamate (M00045)
NADH:quinone oxidoreductase, prokaryotes (M00144)
Succinate dehydrogenase, prokaryotes (M00149)
Citrate cycle, first carbon oxidation, oxaloacetate => 2-oxoglutarate (M00010)
Citrate cycle, second carbon oxidation, 2-oxoglutarate => oxaloacetate (M00011)
Glycolysis, core module involving three-carbon compounds (M00002)
Gluconeogenesis, oxaloacetate => fructose-6P (M00003)
NAD biosynthesis, aspartate => quinolinate => NAD (M00115)
Ubiquinone biosynthesis, prokaryotes, chorismate (+ polyprenyl-PP) => ubiquinol (M00117)
Glutathione biosynthesis, glutamate => glutathione (M00118)
Pentose phosphate pathway, non-oxidative phase, fructose-6P => ribose-5P (M00007)
Entner-Doudoroff pathway, glucose-6P => glyceraldehyde-3P + pyruvate (M00008)
Proline biosynthesis, glutamate => proline (M00015)
Lysine biosynthesis, succinyl-DAP pathway, aspartate => lysine (M00016)
Coenzyme A biosynthesis, pantothenate => CoA (M00120)
Heme biosynthesis, plants and bacteria, glutamate => heme (M00121)
Cobalamin biosynthesis, cobyrinate a,c-diamide => cobalamin (M00122)
Biotin biosynthesis, pimeloyl-ACP/CoA => biotin (M00123)
Pyridoxal phosphate biosynthesis, erythrose-4P => pyridoxal-P (M00124)
Assimilatory sulfate reduction, sulfate => H2S (M00176)
Cytochrome bc1 complex respiratory unit (M00151)
Cytochrome c oxidase, prokaryotes (M00155)
UDP-Glc biosynthesis, Glc => UDP-Glc (M00549)
Glycine cleavage system (M00621)
Benzoate degradation, benzoate => catechol / methylbenzoate => methylcatechol (M00551)
Catechol ortho-cleavage, catechol => 3-oxoadipate (M00568)
Isoleucine biosynthesis, threonine => 2-oxobutanoate => isoleucine (M00570)
Pimeloyl-ACP biosynthesis, BioC-BioH pathway, malonyl-ACP => pimeloyl-ACP (M00572)
F-type ATPase, prokaryotes and chloroplasts (M00157)
Leucine biosynthesis, 2-oxoisovalerate => 2-oxoisocaproate (M00432)
Fatty acid biosynthesis, elongation (M00083)
beta-Oxidation (M00087)
Phosphatidylethanolamine (PE) biosynthesis, PA => PS => PE (M00093)
dTDP-L-Rha biosynthesis, Glc-1P => dTDP-L-Rha (M00793)
Arginine succinyltransferase pathway, arginine => glutamate (M00879)
Lipoic acid biosynthesis, plants and bacteria, octanoyl-ACP => dihydrolipoyl-E2/H (M00881)
Pyrimidine deoxyribonucleotide biosynthesis, UDP => dTTP (M00938)
Betaine degradation, bacteria, betaine => pyruvate (M00975)
Proline degradation, proline => glutamate (M00970)
Lysine degradation, bacteria, L-lysine => glutarate => succinate/acetyl-CoA (M00957)
UDP-GlcNAc biosynthesis, prokaryotes, Fru-6P => UDP-GlcNAc (M00909)
UDP-MurNAc biosynthesis, Fru-6P => UDP-MurNAc (M00995)
UDP-GalNAcA biosynthesis, UDP-GlcNAc => UDP-GalNAcA (M01036)
PreQ1 biosynthesis, GTP => 7-Aminomethyl-7-deazaguanine (M00988)
UDP-GlcA/GalA biosynthesis, UDP-Glc => UDP-GlcA => UDP-GalA (M00999)
UDP-MurNAc biosynthesis, anhMurNAc => UDP-MurNAc (M00996)
Methylcitrate cycle (M00982)
